KDO2-Lipid A biosynthesis in Candidatus Blochmanniella floridana
Subsystem of Blochmannia_floridanus_SEED_model (yw595/SEED), a genome-scale metabolic model of Candidatus Blochmanniella floridana. It holds 11 reactions and 10 genes.

- UDP-N-acetylglucosamine + HMA → UDP-3-O-(beta-hydroxymyristoyl)-N-acetylglucosamine + ACP in the cytosol. (R)-3-Hydroxytetradecanoly-[acyl-carrier-protein]:UDP-N-acetyl- (EC 2.3.1.129), encoded by peg.268.
- H2O + UDP-3-O-(beta-hydroxymyristoyl)-N-acetylglucosamine ⇌ Acetate + UDP-3-O-(beta-hydroxymyristoyl)-D-glucosamine in the cytosol. UDP-3-O-acetylglucosamine deacetylase (EC 3.5.1.-), encoded by peg.140.
- UDP-3-O-(beta-hydroxymyristoyl)-D-glucosamine + HMA → H+ + UDP-2,3-bis(3-hydroxytetradecanoyl)glucosamine + ACP in the cytosol. UDP-3-O-(3-hydroxymyristoyl)glucosamine acyltransferase (EC 2.3.1.-), encoded by peg.266.
- H2O + UDP-2,3-bis(3-hydroxytetradecanoyl)glucosamine → UMP + Lipid X in the cytosol. UDP-2,3-bis(3-hydroxytetradecanoyl)glucosamine diphosphatase (EC 3.6.1.-), encoded by peg.288.
- UDP-2,3-bis(3-hydroxytetradecanoyl)glucosamine + Lipid X ⇌ UDP + Lipid A disaccharide in the cytosol. UDP-2,3-bis(3-hydroxytetradecanoyl)-beta-D-glucosamine:2,3-bis-(3- (EC 2.4.1.182), encoded by peg.269.
- ATP + Lipid A disaccharide ⇌ ADP + Lipid IV(A) in the cytosol. ATP:2,3,2',3'-tetrakis(3-hydroxytetradecanoyl)-D-glucosaminyl-beta- (EC 2.7.1.130), encoded by peg.358.
- CMP-KDO + Lipid IV(A) ⇌ CMP + KDO-lipid IV(A) in the cytosol. 3-deoxy-D-manno-octulosonic acid transferase (EC 2.-.-.-), encoded by peg.569.
- CMP-KDO + KDO-lipid IV(A) ⇌ CMP + kdo2-lipid iva in the cytosol. 3-deoxy-D-manno-octulosonic acid transferase (EC 2.-.-.-), encoded by peg.569.
- kdo2-lipid iva + Dodecanoyl-ACP → Lauroyl-KDO2-lipid IV(A) + ACP in the cytosol. Endotoxin Synthesis (lauroyl transferase) (EC 2.3.1.-), encoded by peg.391.
- H2O + Phosphoenolpyruvate + D-Arabinose5-phosphate → Phosphate + H+ + 3-Deoxy-D-manno-octulosonate8-phosphate in the cytosol. 2-Dehydro-3-deoxy-D-octonate-8-phosphate (EC 4.1.2.16), encoded by peg.331.
- CTP + KDO → PPi + CMP-KDO in the cytosol. CTP:3-deoxy-D-manno-octulosonate cytidylyltransferase (EC 2.7.7.38), encoded by peg.356.

Genes: peg.288, peg.268, peg.391, peg.358, peg.331, peg.356, peg.569, peg.140, peg.269, peg.266